Path2Models BMID000000141506: Ascorbate and aldarate metabolism
Organism: Prochlorococcus marinus (strain NATL1A)
3 reactions and 2 genes.
The model assigns no subsystems; reactions are grouped by the KEGG pathway of their KEGG reaction, so a group may be only a fragment of its pathway. Arrows are two-way because the pipeline did not curate directions.

- H2O + NADP(+) + 2,5-dioxopentanoate <-> 2 H(+) + 2-oxoglutarate + NADPH in the intracellular. 2,5-dioxopentanoate:NADP+ 5-oxidoreductase (EC 1.2.1.-, 1.2.1.26, 1.2.1.3), encoded by NATL1_04241.
- H2O + UDP-D-glucose(2-) + 2 NAD(+) <-> 3 H(+) + 2 NADH(2-) + UDP-alpha-D-glucuronate(3-) in the intracellular. UDP-glucose:NAD+ 6-oxidoreductase (EC 1.1.1.22), encoded by NATL1_06831.
- 3 H(+) + NADH(2-) + D-glucarate <-> D-glucurono-6,3-lactone + 2 H2O + NAD(+) in the intracellular. D-Glucuronolactone:NAD+ oxidoreductase (EC 1.2.1.3), encoded by NATL1_04241.

Genes: NATL1_06831, NATL1_04241